Glycerophospholipid metabolism in Mobiluncus mulieris ATCC 35243
Subsystem of AGORA2 Mobiluncus mulieris ATCC 35243, a genome-scale metabolic model of Mobiluncus mulieris ATCC 35243, version 2.01. It holds 82 reactions and 15 genes.
Reactions are grouped by the subsystem they have in other AGORA2 strains.

1. myristoyl-1-acylglycerol-3-phosphate O-acyltransferase (ACOAAGPAT140), EC 2.3.1.51
   1-tetradecanoyl-sn-glycerol 3-phosphate + Tetradecanoyl-CoA (n-C14:0CoA) → Coenzyme A + 1,2-ditetradecanoyl-sn-glycerol 3-phosphate  (cytoplasm)
   Genes: HMPREF0577_RS01130 or HMPREF0577_RS04390

2. CDP-diacylglycerol synthetase (n-C14:0) (DASYN140), EC 2.7.7.41
   CTP + proton + 1,2-ditetradecanoyl-sn-glycerol 3-phosphate → CDP-1,2-ditetradecanoylglycerol + Diphosphate  (cytoplasm)
   Genes: HMPREF0577_RS06110

3. Phosphatidylglycerol synthase (n-C14:0) (PGSA140), EC 2.7.8.5
   CDP-1,2-ditetradecanoylglycerol + Glycerol 3-phosphate → CMP + proton + Phosphatidylglycerophosphate (ditetradecanoyl, n-C14:0)  (cytoplasm)
   Genes: HMPREF0577_RS01615

4. palmitoyl-1-acylglycerol-3-phosphate O-acyltransferase (ACOAAGPAT160), EC 2.3.1.51
   1-hexadecanoyl-sn-glycerol 3-phosphate + Palmitoyl-CoA (n-C16:0CoA) → Coenzyme A + 1,2-dihexadecanoyl-sn-glycerol 3-phosphate  (cytoplasm)
   Genes: HMPREF0577_RS01130 or HMPREF0577_RS04390

5. CDP-diacylglycerol synthetase (n-C16:0) (DASYN160), EC 2.7.7.41
   CTP + proton + 1,2-dihexadecanoyl-sn-glycerol 3-phosphate → CDP-1,2-dihexadecanoylglycerol + Diphosphate  (cytoplasm)
   Genes: HMPREF0577_RS06110

6. Phosphatidylglycerol synthase (n-C16:0) (PGSA160), EC 2.7.8.5
   CDP-1,2-dihexadecanoylglycerol + Glycerol 3-phosphate → CMP + proton + Phosphatidylglycerophosphate (dihexadecanoyl, n-C16:0)  (cytoplasm)
   Genes: HMPREF0577_RS01615

7. anteisopentadecanoyl-1-acylglycerol-3-phosphate O-acyltransferase (ACOAAGPATAI15), EC 2.3.1.51
   1-anteisopentadecanoyl-sn-glycerol 3-phosphate (12-methyl-tetradecanoyl, anteiso-C15) + fa4coa,Anteiso-C15:0 CoA Anteisopentadecanoyl-CoA → Coenzyme A + proton + 1,2-dianteisopentadecanoyl-sn-glycerol 3-phosphate (12-methyl-tetradecanoyl, anteiso-C15)  (cytoplasm)
   Genes: HMPREF0577_RS01130 or HMPREF0577_RS04390

8. anteisopentadecanoyl-phosphatidate cytidylyltransferase (DASYNAI15), EC 2.7.7.41
   CTP + proton + 1,2-dianteisopentadecanoyl-sn-glycerol 3-phosphate (12-methyl-tetradecanoyl, anteiso-C15) → CDP-1,2-dianteisopentadecanoylglycerol (12-methyl-tetradecanoyl, anteiso-C15) + Diphosphate  (cytoplasm)
   Genes: HMPREF0577_RS06110

9. anteisopentadecanoyl-CDPdiacylglycerolsn-glycerol-3-phosphate 3-phosphatidyltransferase (PGSAAI15), EC 2.7.8.5
   CDP-1,2-dianteisopentadecanoylglycerol (12-methyl-tetradecanoyl, anteiso-C15) + Glycerol 3-phosphate → CMP + proton + Phosphatidylglycerophosphate (12-methyl-tetradecanoyl, anteiso-C15)  (cytoplasm)
   Genes: HMPREF0577_RS01615

10. isotetradecanoyl-1-acylglycerol-3-phosphate O-acyltransferase (ACOAAGPATI14), EC 2.3.1.51
   1-isotetradecanoyl-sn-glycerol 3-phosphate (12-methyl-tridecanoyl, iso-C14) + fa1coa,Iso-C14:0 CoA Isotetradecanoyl-CoA → Coenzyme A + proton + 1,2-diisotetradecanoyl-sn-glycerol 3-phosphate (12-methyl-tridecanoyl, iso-C14)  (cytoplasm)
   Genes: HMPREF0577_RS04390 or HMPREF0577_RS01130

11. isotetradecanoyl-phosphatidate cytidylyltransferase (DASYNI14), EC 2.7.7.41
   CTP + proton + 1,2-diisotetradecanoyl-sn-glycerol 3-phosphate (12-methyl-tridecanoyl, iso-C14) → CDP-1,2-diisotetradecanoylglycerol (12-methyl-tridecanoyl, iso-C14) + Diphosphate  (cytoplasm)
   Genes: HMPREF0577_RS06110

12. isotetradecanoyl-CDPdiacylglycerolsn-glycerol-3-phosphate 3-phosphatidyltransferase (PGSAI14), EC 2.7.8.5
   CDP-1,2-diisotetradecanoylglycerol (12-methyl-tridecanoyl, iso-C14) + Glycerol 3-phosphate → CMP + proton + Phosphatidylglycerophosphate (12-methyltridecanoyl, iso-C14)  (cytoplasm)
   Genes: HMPREF0577_RS01615

13. isopentadecanoyl-1-acylglycerol-3-phosphate O-acyltransferase (ACOAAGPATI15), EC 2.3.1.51
   1-isopentadecanoyl-sn-glycerol 3-phosphate (13-methyl-tetradecanoyl, iso-C15) + fa3coa,Iso-C15:0 CoA Isopentadecanoyl-CoA → Coenzyme A + proton + 1,2-diisopentadecanoyl-sn-glycerol 3-phosphate (13-methyl-tetradecanoyl, iso-C15)  (cytoplasm)
   Genes: HMPREF0577_RS01130 or HMPREF0577_RS04390

14. isopentadecanoyl-phosphatidate cytidylyltransferase (DASYNI15), EC 2.7.7.41
   CTP + proton + 1,2-diisopentadecanoyl-sn-glycerol 3-phosphate (13-methyl-tetradecanoyl, iso-C15) → CDP-1,2-diisopentadecanoylglycerol (13-methyl-tetradecanoyl, iso-C15) + Diphosphate  (cytoplasm)
   Genes: HMPREF0577_RS06110

15. isopentadecanoyl-CDPdiacylglycerolsn-glycerol-3-phosphate 3-phosphatidyltransferase (PGSAI15), EC 2.7.8.5
   CDP-1,2-diisopentadecanoylglycerol (13-methyl-tetradecanoyl, iso-C15) + Glycerol 3-phosphate → CMP + proton + Phosphatidylglycerophosphate (13-methyltetradecanoyl, iso-C15)  (cytoplasm)
   Genes: HMPREF0577_RS01615

16. isohexadecanoyl-1-acylglycerol-3-phosphate O-acyltransferase (ACOAAGPATI16), EC 2.3.1.51
   1-isohexadecanoyl-sn-glycerol 3-phosphate (14-methyl-pentadecanoyl, iso-C16) + fa6coa,Iso-C16:0 CoA Isohexadecanoyl-CoA → Coenzyme A + proton + 1,2-diisohexadecanoyl-sn-glycerol 3-phosphate (14-methyl-pentadecanoyl, iso-C16)  (cytoplasm)
   Genes: HMPREF0577_RS01130 or HMPREF0577_RS04390

17. isohexadecanoyl-phosphatidate cytidylyltransferase (DASYNI16), EC 2.7.7.41
   CTP + proton + 1,2-diisohexadecanoyl-sn-glycerol 3-phosphate (14-methyl-pentadecanoyl, iso-C16) → CDP-1,2-diisohexadecanoylglycerol (14-methyl-pentadecanoyl, iso-C16) + Diphosphate  (cytoplasm)
   Genes: HMPREF0577_RS06110

18. isohexadecanoyl-CDPdiacylglycerolsn-glycerol-3-phosphate 3-phosphatidyltransferase (PGSAI16), EC 2.7.8.5
   CDP-1,2-diisohexadecanoylglycerol (14-methyl-pentadecanoyl, iso-C16) + Glycerol 3-phosphate → CMP + proton + Phosphatidylglycerophosphate (14-methylpentadecanoyl, iso-C16)  (cytoplasm)
   Genes: HMPREF0577_RS01615

19. 1-tetradecanoyl-sn-glycerol 3-phosphate O-acyltransferase (n-C12:0) (AGPAT120), EC 2.3.1.51
   1-acyl-sn-glycerol 3-phosphate(2-) + Dodecanoyl-ACP (n-C12:0ACP) → acyl carrier protein + 1,2-didodecanoyl-sn-glycerol 3-phosphate  (cytoplasm)
   Genes: HMPREF0577_RS01130 or HMPREF0577_RS04390

20. 2-methylbutanoyl-CoA[acyl-carrier-protein] transferase (2MBCOATA), EC 2.3.1.180
   2-methylbutanoyl-CoA(4-) + acyl carrier protein ⇌ 2-methylbutanoyl-ACP,2-methylbutyryl-ACP + Coenzyme A  (cytoplasm)

21. 14-methyl-hexa-decanoyl-ACP[acyl-carrier-protein] transferase (AIHPDCOATA), EC 2.3.1.180
   14-methyl-hexa-decanoyl-ACP + Coenzyme A ⇌ acyl carrier protein + fa12coa,Anteiso-C17:0 CoA Anteisoheptadecanoyl-CoA  (cytoplasm)

22. 15-methyl-hexa-decanoyl-ACP[acyl-carrier-protein] transferase (IHPDCOATA), EC 2.3.1.180
   15-methyl-hexa-decanoyl-ACP + Coenzyme A ⇌ acyl carrier protein + fa11coa, Iso-C17:0 CoA Isoheptadecanoyl-CoA  (cytoplasm)

23. 3-methylbutanoyl-CoA[acyl-carrier-protein] transferase (IVCOATA), EC 2.3.1.180
   acyl carrier protein + Isovaleryl-CoA ⇌ 3-methylbutanoyl-ACP,isovaleryl-ACP + Coenzyme A  (cytoplasm)

24. stearyl-ACP[acyl-carrier-protein] transferase (STCOATA), EC 2.3.1.180
   Coenzyme A + Octadecanoyl-ACP (n-C18:0ACP) ⇌ acyl carrier protein + Stearoyl-CoA (n-C18:0CoA)  (cytoplasm)

25. stearoyl-1-acylglycerol-3-phosphate O-acyltransferase (ACOAAGPAT180), EC 2.3.1.51
   1-octadecanoyl-sn-glycerol 3-phosphate + Stearoyl-CoA (n-C18:0CoA) → Coenzyme A + 1,2-dioctadecanoyl-sn-glycerol 3-phosphate  (cytoplasm)
   Genes: HMPREF0577_RS01130 or HMPREF0577_RS04390

26. CDP-diacylglycerol synthetase (n-C18:0) (DASYN180), EC 2.7.7.41
   CTP + proton + 1,2-dioctadecanoyl-sn-glycerol 3-phosphate → CDP-1,2-dioctadecanoylglycerol + Diphosphate  (cytoplasm)
   Genes: HMPREF0577_RS06110

27. Phosphatidylglycerol synthase (n-C18:0) (PGSA180), EC 2.7.8.5
   CDP-1,2-dioctadecanoylglycerol + Glycerol 3-phosphate → CMP + proton + Phosphatidylglycerophosphate (dioctadecanoyl, n-C18:0)  (cytoplasm)
   Genes: HMPREF0577_RS01615

28. phosphatidylglycerol phosphate phosphatase (n-C18:0) (PGPP180), EC 3.1.3.27
   Water + Phosphatidylglycerophosphate (dioctadecanoyl, n-C18:0) → Phosphatidylglycerol (dioctadecanoyl, n-C18:0) + hydrogenphosphate  (cytoplasm)

29. stearoyl-cardiolipin synthase (CLPNS180), EC 2.7.8.-
   2 Phosphatidylglycerol (dioctadecanoyl, n-C18:0) ⇌ cardiolipin (tetraoctadecanoyl, n-C18:0) + Glycerol  (cytoplasm)
   Genes: HMPREF0577_RS05080

30. myristoyl-cardiolipin synthase (CLPNS140), EC 2.7.8.-
   2 Phosphatidylglycerol (ditetradecanoyl, n-C14:0) ⇌ cardiolipin (tetratetradecanoyl, n-C14:0) + Glycerol  (cytoplasm)
   Genes: HMPREF0577_RS05080

31. palmitoyl-cardiolipin synthase (CLPNS160), EC 2.7.8.-
   2 Phosphatidylglycerol (dihexadecanoyl, n-C16:0) ⇌ cardiolipin (tetrahexadecanoyl, n-C16:0) + Glycerol  (cytoplasm)
   Genes: HMPREF0577_RS05080

32. anteisopentadecanoyl-cardiolipin synthase (CLPNSAI15), EC 2.7.8.-
   2 Phosphatidylglycerol (12-methyl-tetradecanoyl, anteiso-C15) ⇌ cardiolipin (12-methyl-tetradecanoyl, anteiso-C15) + Glycerol  (cytoplasm)
   Genes: HMPREF0577_RS05080

33. anteisoheptadecanoyl-cardiolipin synthase (CLPNSAI17), EC 2.7.8.-
   2 Phosphatidylglycerol (14-methyl-hexadecanoyl, anteiso-C17) ⇌ cardiolipin (14-methyl-hexadecanoyl, anteiso-C17) + Glycerol  (cytoplasm)
   Genes: HMPREF0577_RS05080

34. isotetradecanoyl-cardiolipin synthase (CLPNSI14), EC 2.7.8.-
   2 Phosphatidylglycerol (12-methyltridecanoyl, iso-C14) ⇌ cardiolipin (12-methyl-tridecanoyl, iso-C14) + Glycerol  (cytoplasm)
   Genes: HMPREF0577_RS05080

35. isopentadecanoyl-cardiolipin synthase (CLPNSI15), EC 2.7.8.-
   2 Phosphatidylglycerol (13-methyltetradecanoyl, iso-C15) ⇌ cardiolipin (13-methyl-tetradecanoyl, iso-C15) + Glycerol  (cytoplasm)
   Genes: HMPREF0577_RS05080

36. isohexadecanoyl-cardiolipin synthase (CLPNSI16), EC 2.7.8.-
   2 Phosphatidylglycerol (14-methylpentadecanoyl, iso-C16) ⇌ cardiolipin (14-methyl-pentadecanoyl, iso-C16) + Glycerol  (cytoplasm)
   Genes: HMPREF0577_RS05080

37. isoheptadecanoyl-cardiolipin synthase (CLPNSI17), EC 2.7.8.-
   2 Phosphatidylglycerol (15-methyl-hexadecanoyl, iso-C17) ⇌ cardiolipin (15-methyl-hexadecanoyl, iso-C17) + Glycerol  (cytoplasm)
   Genes: HMPREF0577_RS05080

38. Glycerol Kinase (GLYK), EC 2.7.1.30
   ATP + Glycerol → ADP + Glycerol 3-phosphate + proton  (cytoplasm)
   Genes: HMPREF0577_RS01155

39. glycerol-3-phosphate acyltransferase (C18:0) (G3PAT180), EC 2.3.1.15
   Glycerol 3-phosphate + Octadecanoyl-ACP (n-C18:0ACP) → 1-octadecanoyl-sn-glycerol 3-phosphate + acyl carrier protein  (cytoplasm)

40. 1-octadecanoyl-sn-glycerol 3-phosphate O-acyltransferase (n-C18:0) (AGPAT180), EC 2.3.1.51
   1-octadecanoyl-sn-glycerol 3-phosphate + Octadecanoyl-ACP (n-C18:0ACP) → acyl carrier protein + 1,2-dioctadecanoyl-sn-glycerol 3-phosphate  (cytoplasm)
   Genes: HMPREF0577_RS01130 or HMPREF0577_RS04390

41. anteisoheptadecanoyl-glycerol-3-phosphate O-acyltransferase (G3PATAI17), EC 2.3.1.15
   fa12coa,Anteiso-C17:0 CoA Anteisoheptadecanoyl-CoA + Glycerol 3-phosphate → 1-anteisoheptadecanoyl-sn-glycerol 3-phosphate (14-methyl-hexadecanoyl, anteiso-C17) + Coenzyme A  (cytoplasm)

42. anteisoheptadecanoyl-1-acylglycerol-3-phosphate O-acyltransferase (ACOAAGPATAI17), EC 2.3.1.51
   1-anteisoheptadecanoyl-sn-glycerol 3-phosphate (14-methyl-hexadecanoyl, anteiso-C17) + fa12coa,Anteiso-C17:0 CoA Anteisoheptadecanoyl-CoA → Coenzyme A + 1,2-dianteisoheptadecanoyl-sn-glycerol 3-phosphate (14-methyl-hexadecanoyl, anteiso-C17)  (cytoplasm)
   Genes: HMPREF0577_RS01130 or HMPREF0577_RS04390

43. anteisoheptadecanoyl-phosphatidate cytidylyltransferase (DASYNAI17), EC 2.7.7.41
   CTP + proton + 1,2-dianteisoheptadecanoyl-sn-glycerol 3-phosphate (14-methyl-hexadecanoyl, anteiso-C17) → CDP-1,2-dianteisoheptadecanoylglycerol (14-methyl-hexadecanoyl, anteiso-C17) + Diphosphate  (cytoplasm)
   Genes: HMPREF0577_RS06110

44. anteisoheptadecanoyl-CDPdiacylglycerolsn-glycerol-3-phosphate 3-phosphatidyltransferase (PGSAAI17), EC 2.7.8.5
   CDP-1,2-dianteisoheptadecanoylglycerol (14-methyl-hexadecanoyl, anteiso-C17) + Glycerol 3-phosphate → CMP + proton + Phosphatidylglycerophosphate (14-methyl-hexadecanoyl, anteiso-C17)  (cytoplasm)
   Genes: HMPREF0577_RS01615

45. anteisoheptadecanoyl-Phosphatidylglycerophosphate phosphohydrolase (PGPPAI17), EC 3.1.3.27
   Water + Phosphatidylglycerophosphate (14-methyl-hexadecanoyl, anteiso-C17) → Phosphatidylglycerol (14-methyl-hexadecanoyl, anteiso-C17) + hydrogenphosphate  (cytoplasm)

46. anteisoheptadecanoyl-CDPdiacylglycerol-serine O-phosphatidyltransferase (PSSAAI17), EC 2.7.8.8
   CDP-1,2-dianteisoheptadecanoylglycerol (14-methyl-hexadecanoyl, anteiso-C17) + L-serine → CMP + proton + Phosphatidylserine (14-methyl-hexadecanoyl, anteiso-C17)  (cytoplasm)

47. anteisoheptadecanoyl-phosphatidylserine decarboxylase (PSDAI17), EC 4.1.1.65
   proton + Phosphatidylserine (14-methyl-hexadecanoyl, anteiso-C17) → Carbon dioxide + Phosphatidylethanolamine (14-methyl-hexadecanoyl, anteiso-C17)  (cytoplasm)

48. isoheptadecanoyl-glycerol-3-phosphate O-acyltransferase (G3PATI17), EC 2.3.1.15
   Glycerol 3-phosphate + fa11coa, Iso-C17:0 CoA Isoheptadecanoyl-CoA → 1-isoheptadecanoyl-sn-glycerol 3-phosphate (15-methyl-hexadecanoyl, iso-C17) + Coenzyme A  (cytoplasm)

49. isoheptadecanoyl-1-acylglycerol-3-phosphate O-acyltransferase (ACOAAGPATI17), EC 2.3.1.51
   1-isoheptadecanoyl-sn-glycerol 3-phosphate (15-methyl-hexadecanoyl, iso-C17) + fa11coa, Iso-C17:0 CoA Isoheptadecanoyl-CoA → Coenzyme A + 1,2-diisoheptadecanoyl-sn-glycerol 3-phosphate (15-methyl-hexadecanoyl, iso-C17)  (cytoplasm)
   Genes: HMPREF0577_RS04390 or HMPREF0577_RS01130

50. isoheptadecanoyl-phosphatidate cytidylyltransferase (DASYNI17), EC 2.7.7.41
   CTP + proton + 1,2-diisoheptadecanoyl-sn-glycerol 3-phosphate (15-methyl-hexadecanoyl, iso-C17) → CDP-1,2-diisoheptadecanoylglycerol (15-methyl-hexadecanoyl, iso-C17) + Diphosphate  (cytoplasm)
   Genes: HMPREF0577_RS06110

51. isoheptadecanoyl-CDPdiacylglycerolsn-glycerol-3-phosphate 3-phosphatidyltransferase (PGSAI17), EC 2.7.8.5
   CDP-1,2-diisoheptadecanoylglycerol (15-methyl-hexadecanoyl, iso-C17) + Glycerol 3-phosphate → CMP + proton + Phosphatidylglycerophosphate (15-methyl-hexadecanoyl, iso-C17)  (cytoplasm)
   Genes: HMPREF0577_RS01615

52. isoheptadecanoyl-Phosphatidylglycerophosphate phosphohydrolase (PGPPI17), EC 3.1.3.27
   Water + Phosphatidylglycerophosphate (15-methyl-hexadecanoyl, iso-C17) → Phosphatidylglycerol (15-methyl-hexadecanoyl, iso-C17) + hydrogenphosphate  (cytoplasm)

53. isoheptadecanoyl-CDPdiacylglycerol-serine O-phosphatidyltransferase (PSSAI17), EC 2.7.8.8
   CDP-1,2-diisoheptadecanoylglycerol (15-methyl-hexadecanoyl, iso-C17) + L-serine → CMP + proton + Phosphatidylserine (15-methyl-hexadecanoyl, iso-C17)  (cytoplasm)

54. isoheptadecanoyl-phosphatidylserine decarboxylase (PSDI17), EC 4.1.1.65
   proton + Phosphatidylserine (15-methyl-hexadecanoyl, iso-C17) → Carbon dioxide + Phosphatidylethanolamine (15-methyl-hexadecanoyl, iso-C17)  (cytoplasm)

55. glycerol-3-phosphate cytidylyltransferase (G3PCT), EC 2.7.7.39
   CTP + Glycerol 3-phosphate + proton → CDPglycerol + Diphosphate  (cytoplasm)

56. Glycerol-3-Phosphate Dehydrogenase (NAD) (G3PD1), EC 1.1.1.94
   Glycerol 3-phosphate + Nicotinamide adenine dinucleotide ⇌ Dihydroxyacetone phosphate + proton + Nicotinamide adenine dinucleotide - reduced  (cytoplasm)
   Genes: HMPREF0577_RS05625 or HMPREF0577_RS08090 or HMPREF0577_RS01055

57. glycerol-3-phosphate dehydrogenase (NADP) (G3PD2), EC 1.1.1.94
   Glycerol 3-phosphate + Nicotinamide adenine dinucleotide phosphate → Dihydroxyacetone phosphate + proton + Nicotinamide adenine dinucleotide phosphate - reduced  (cytoplasm)
   Genes: HMPREF0577_RS01055 or HMPREF0577_RS08090 or HMPREF0577_RS05625

58. glycerol-3-phosphate dehydrogenase (ubiquinone-8) (G3PD5), EC 1.1.99.5
   Glycerol 3-phosphate + Ubiquinone-8 → Dihydroxyacetone phosphate + Ubiquinol-8  (cytoplasm)
   Genes: HMPREF0577_RS01170 and HMPREF0577_RS01175

59. glycerol-3-phosphate dehydrogenase (menaquinone-8) (G3PD6), EC 1.1.99.5
   Glycerol 3-phosphate + Menaquinone 8 → Dihydroxyacetone phosphate + Menaquinol 8  (cytoplasm)
   Genes: HMPREF0577_RS01175 and HMPREF0577_RS01170

60. glycerol-3-phosphate dehydrogenase (demethylmenaquinone-8) (G3PD7), EC 1.1.99.5
   2-Demethylmenaquinone 8 + Glycerol 3-phosphate → 2-Demethylmenaquinol 8 + Dihydroxyacetone phosphate  (cytoplasm)
   Genes: HMPREF0577_RS01170 and HMPREF0577_RS01175

61. glycerol 3 phosphate dehydrogenase FAD irreversible (G3PD8i)
   Flavin adenine dinucleotide oxidized + Glycerol 3-phosphate → Dihydroxyacetone phosphate + Flavin adenine dinucleotide reduced  (cytoplasm)
   Genes: HMPREF0577_RS01170 or HMPREF0577_RS01175

62. Phosphatidylglycerol synthase (n-C12:0) (PGSA120), EC 2.7.8.5
   CDP-1,2-didodecanoylglycerol + Glycerol 3-phosphate → CMP + proton + Phosphatidylglycerophosphate (didodecanoyl, n-C12:0)  (cytoplasm)
   Genes: HMPREF0577_RS01615

63. Phosphatidylglycerol synthase (n-C14:1) (PGSA141), EC 2.7.8.5
   CDP-1,2-ditetradec-7-enoylglycerol + Glycerol 3-phosphate → CMP + proton + Phosphatidylglycerophosphate (ditetradec-7-enoyl, n-C14:1)  (cytoplasm)
   Genes: HMPREF0577_RS01615

64. Phosphatidylglycerol synthase (n-C16:1) (PGSA161), EC 2.7.8.5
   CDP-1,2-dihexadec-9-enoylglycerol + Glycerol 3-phosphate → CMP + proton + Phosphatidylglycerophosphate (dihexadec-9-enoyl, n-C16:1)  (cytoplasm)
   Genes: HMPREF0577_RS01615

65. Phosphatidylglycerol synthase (n-C18:1) (PGSA181), EC 2.7.8.5
   CDP-1,2-dioctadec-11-enoylglycerol + Glycerol 3-phosphate → CMP + proton + Phosphatidylglycerophosphate (dioctadec-11-enoyl, n-C18:1)  (cytoplasm)
   Genes: HMPREF0577_RS01615

66. Phosphatidylserine syntase (n-C18:0) (PSSA180), EC 2.7.8.8
   CDP-1,2-dioctadecanoylglycerol + L-serine → CMP + proton + phosphatidylserine (dioctadecanoyl, n-C18:0)  (cytoplasm)

67. Phosphatidylserine decarboxylase (n-C18:0) (PSD180), EC 4.1.1.65
   proton + phosphatidylserine (dioctadecanoyl, n-C18:0) → Carbon dioxide + phosphatidylethanolamine (dioctadecanoyl, n-C18:0)  (cytoplasm)

68. CDP-diacylglycerol synthetase (n-C12:0) (DASYN120), EC 2.7.7.41
   CTP + proton + 1,2-didodecanoyl-sn-glycerol 3-phosphate → CDP-1,2-didodecanoylglycerol + Diphosphate  (cytoplasm)
   Genes: HMPREF0577_RS06110

69. 1-tetradecanoyl-sn-glycerol 3-phosphate O-acyltransferase (n-C14:0) (AGPAT140), EC 2.3.1.51
   1-tetradecanoyl-sn-glycerol 3-phosphate + Myristoyl-ACP (n-C14:0ACP) → acyl carrier protein + 1,2-ditetradecanoyl-sn-glycerol 3-phosphate  (cytoplasm)
   Genes: HMPREF0577_RS04390 or HMPREF0577_RS01130

70. 1-tetradec-7-enoyl-sn-glycerol 3-phosphate O-acyltransferase (n-C14:1) (AGPAT141), EC 2.3.1.51
   1-tetradec-7-enoyl-sn-glycerol 3-phosphate + cis-tetradec-7-enoyl-[acyl-carrier protein] (n-C14:1) → acyl carrier protein + 1,2-ditetradec-7-enoyl-sn-glycerol 3-phosphate  (cytoplasm)
   Genes: HMPREF0577_RS04390 or HMPREF0577_RS01130

71. CDP-diacylglycerol synthetase (n-C14:1) (DASYN141), EC 2.7.7.41
   CTP + proton + 1,2-ditetradec-7-enoyl-sn-glycerol 3-phosphate → CDP-1,2-ditetradec-7-enoylglycerol + Diphosphate  (cytoplasm)
   Genes: HMPREF0577_RS06110

72. 1-hexadecanoyl-sn-glycerol 3-phosphate O-acyltransferase (n-C16:0) (AGPAT160), EC 2.3.1.51
   1-hexadecanoyl-sn-glycerol 3-phosphate + Palmitoyl-ACP (n-C16:0ACP) → acyl carrier protein + 1,2-dihexadecanoyl-sn-glycerol 3-phosphate  (cytoplasm)
   Genes: HMPREF0577_RS01130 or HMPREF0577_RS04390

73. 1-hexadec-7-enoyl-sn-glycerol 3-phosphate O-acyltransferase (n-C16:1) (AGPAT161), EC 2.3.1.51
   1-hexadec-9-enoyl-sn-glycerol 3-phosphate + cis-hexadec-9-enoyl-[acyl-carrier protein] (n-C16:1) → acyl carrier protein + 1,2-dihexadec-9-enoyl-sn-glycerol 3-phosphate  (cytoplasm)
   Genes: HMPREF0577_RS04390 or HMPREF0577_RS01130

74. CDP-diacylglycerol synthetase (n-C16:1) (DASYN161), EC 2.7.7.41
   CTP + proton + 1,2-dihexadec-9-enoyl-sn-glycerol 3-phosphate → CDP-1,2-dihexadec-9-enoylglycerol + Diphosphate  (cytoplasm)
   Genes: HMPREF0577_RS06110

75. 1-octadec-7-enoyl-sn-glycerol 3-phosphate O-acyltransferase (n-C18:1) (AGPAT181), EC 2.3.1.51
   1-octadec-11-enoyl-sn-glycerol 3-phosphate + cis-octadec-11-enoyl-[acyl-carrier protein] (n-C18:1) → acyl carrier protein + 1,2-dioctadec-11-enoyl-sn-glycerol 3-phosphate  (cytoplasm)
   Genes: HMPREF0577_RS04390 or HMPREF0577_RS01130

76. CDP-diacylglycerol synthetase (n-C18:1) (DASYN181), EC 2.7.7.41
   CTP + proton + 1,2-dioctadec-11-enoyl-sn-glycerol 3-phosphate → CDP-1,2-dioctadec-11-enoylglycerol + Diphosphate  (cytoplasm)
   Genes: HMPREF0577_RS06110

77. dihydroxyacetone kinase (DHAK), EC 2.7.1.29
   ATP + glycerone → ADP + Dihydroxyacetone phosphate + proton  (cytoplasm)
   Genes: HMPREF0577_RS02365

78. Glycerophosphodiester Phosphodiesterase (Glycerophosphocholine) (GPDDA1), EC 3.1.4.2, 3.1.4.46
   sn-Glycero-3-phosphocholine + Water → Choline + Glycerol 3-phosphate + proton  (cytoplasm)
   Genes: HMPREF0577_RS00595 or HMPREF0577_RS07485

79. Glycerophosphodiester phosphodiesterase (Glycerophosphoethanolamine) (GPDDA2), EC 3.1.4.46
   sn-Glycero-3-phosphoethanolamine + Water → Ethanolamine + Glycerol 3-phosphate + proton  (cytoplasm)
   Genes: HMPREF0577_RS00595 or HMPREF0577_RS07485

80. Glycerophosphodiester phosphodiesterase (Glycerophosphoglycerol) (GPDDA4), EC 3.1.4.46
   Glycerophosphoglycerol + Water → Glycerol 3-phosphate + Glycerol + proton  (cytoplasm)
   Genes: HMPREF0577_RS07485 or HMPREF0577_RS00595

81. Malonyl-ACP synthase (MALACPS)
   Acetoacetyl-ACP + Carbon dioxide + Coenzyme A → Acetyl-CoA + proton + Malonyl-[acyl-carrier protein]  (cytoplasm)

82. apolipoprotein N acyl transferase (APAT), EC 2.3.1.-
   Acetyl-CoA + Water + 2,3,4,5-Tetrahydrodipicolinate ⇌ N Acetyl L 2 amino 6 oxopimelate + Coenzyme A  (cytoplasm)
   Genes: HMPREF0577_RS02750

Genes: HMPREF0577_RS01130, HMPREF0577_RS04390, HMPREF0577_RS02750, HMPREF0577_RS05080, HMPREF0577_RS06110, HMPREF0577_RS02365, HMPREF0577_RS05625, HMPREF0577_RS08090, HMPREF0577_RS01055, HMPREF0577_RS01170, HMPREF0577_RS01175, HMPREF0577_RS01155, HMPREF0577_RS00595, HMPREF0577_RS07485, HMPREF0577_RS01615